One subsystem of workspaceTestingODEs20thAug (franciscozorrilla/Chalmers-iGEM2018), a genome-scale metabolic model of an organism or community that the file does not name: 30 reactions.

1. HMR_2152, EC 2.3.1.85, 2.3.1.179
   acetyl-[ACP] + malonyl-[ACP] <=> [ACP] + acetoacetyl-[ACP] + CO2  (cytosol)

2. HMR_2156, EC 2.3.1.85, 2.3.1.41, 2.3.1.179
   butyryl-[ACP] + malonyl-[ACP] <=> [ACP] + 3-oxohexanoyl-[ACP] + CO2  (cytosol)

3. HMR_2160, EC 2.3.1.85, 2.3.1.41, 2.3.1.179
   hexanoyl-[ACP] + malonyl-[ACP] <=> [ACP] + 3-oxooctanoyl-[ACP] + CO2  (cytosol)

4. HMR_2164, EC 2.3.1.85, 2.3.1.41, 2.3.1.179
   malonyl-[ACP] + octanoyl-[ACP] <=> [ACP] + 3-oxodecanoyl-[ACP] + CO2  (cytosol)

5. HMR_2168, EC 2.3.1.85, 2.3.1.41, 2.3.1.179
   decanoyl-[ACP] + malonyl-[ACP] <=> [ACP] + 3-oxododecanoyl-[ACP] + CO2  (cytosol)

6. HMR_2173, EC 2.3.1.85, 2.3.1.41, 2.3.1.179
   dodecanoyl-[ACP] + malonyl-[ACP] <=> [ACP] + 3-oxotetradecanoyl-[ACP] + CO2  (cytosol)

7. HMR_2178, EC 2.3.1.85, 2.3.1.41, 2.3.1.179
   malonyl-[ACP] + tetradecanoyl-[ACP] <=> [ACP] + 3-oxohexadecanoyl-[ACP] + CO2  (cytosol)

8. HMR_2179, EC 2.3.1.85, 2.3.1.86, 1.1.1.100
   3-oxohexadecanoyl-[ACP] + H+ + NADPH <=> (R)-3-hydroxypalmitoyl-[ACP] + NADP+  (cytosol)

9. HMR_2180, EC 2.3.1.85, 4.2.1.59
   (R)-3-hydroxypalmitoyl-[ACP] <=> (2E)-hexadecenoyl-[ACP] + H2O  (cytosol)

10. HMR_2181, EC 2.3.1.85, 1.3.1.39
   (2E)-hexadecenoyl-[ACP] + H+ + NADPH <=> hexadecanoyl-[ACP] + NADP+  (cytosol)

11. HMR_2174, EC 2.3.1.85, 2.3.1.86, 1.1.1.100
   3-oxotetradecanoyl-[ACP] + H+ + NADPH <=> HMA + NADP+  (cytosol)

12. HMR_2175, EC 2.3.1.85, 4.2.1.59
   HMA <=> (2E)-tetradecenoyl-[ACP] + H2O  (cytosol)

13. HMR_2176, EC 2.3.1.85, 1.3.1.39
   (2E)-tetradecenoyl-[ACP] + H+ + NADPH <=> NADP+ + tetradecanoyl-[ACP]  (cytosol)

14. HMR_2169, EC 2.3.1.85, 2.3.1.86, 1.1.1.100
   3-oxododecanoyl-[ACP] + H+ + NADPH <=> D-3-hydroxydodecanoyl-[ACP] + NADP+  (cytosol)

15. HMR_2170, EC 2.3.1.85, 4.2.1.59
   D-3-hydroxydodecanoyl-[ACP] <=> (2E)-dodecenoyl-[ACP] + H2O  (cytosol)

16. HMR_2171, EC 2.3.1.85, 1.3.1.39
   (2E)-dodecenoyl-[ACP] + H+ + NADPH <=> dodecanoyl-[ACP] + NADP+  (cytosol)

17. HMR_2165, EC 2.3.1.85, 2.3.1.86, 1.1.1.100
   3-oxodecanoyl-[ACP] + H+ + NADPH <=> (R)-3-hydroxydecanoyl-[ACP] + NADP+  (cytosol)

18. HMR_2166, EC 2.3.1.85, 4.2.1.59
   (R)-3-hydroxydecanoyl-[ACP] <=> (2E)-decenoyl-[ACP] + H2O  (cytosol)

19. HMR_2167, EC 2.3.1.85, 1.3.1.39
   (2E)-decenoyl-[ACP] + H+ + NADPH <=> decanoyl-[ACP] + NADP+  (cytosol)

20. HMR_2161, EC 2.3.1.85, 2.3.1.86, 1.1.1.100
   3-oxooctanoyl-[ACP] + H+ + NADPH <=> (R)-3-hydroxyoctanoyl-[ACP] + NADP+  (cytosol)

21. HMR_2162, EC 2.3.1.85, 4.2.1.59
   (R)-3-hydroxyoctanoyl-[ACP] <=> (2E)-octenoyl-[ACP] + H2O  (cytosol)

22. HMR_2163, EC 2.3.1.85, 1.3.1.39
   (2E)-octenoyl-[ACP] + H+ + NADPH <=> NADP+ + octanoyl-[ACP]  (cytosol)

23. HMR_2157, EC 2.3.1.85, 2.3.1.86, 1.1.1.100
   3-oxohexanoyl-[ACP] + H+ + NADPH <=> D-3-hydroxyhexanoyl-[ACP] + NADP+  (cytosol)

24. HMR_2158, EC 2.3.1.85, 4.2.1.59
   D-3-hydroxyhexanoyl-[ACP] <=> (2E)-hexenoyl-[ACP] + H2O  (cytosol)

25. HMR_2159, EC 2.3.1.85, 1.3.1.39
   (2E)-hexenoyl-[ACP] + H+ + NADPH <=> hexanoyl-[ACP] + NADP+  (cytosol)

26. HMR_2153, EC 2.3.1.85, 2.3.1.86, 1.1.1.100
   acetoacetyl-[ACP] + H+ + NADPH <=> (R)-3-hydroxybutanoyl-[ACP] + NADP+  (cytosol)

27. HMR_2154, EC 2.3.1.85, 4.2.1.59
   (R)-3-hydroxybutanoyl-[ACP] <=> but-2-enoyl-[ACP] + H2O  (cytosol)

28. HMR_2155, EC 2.1.3.85, 1.3.1.39
   but-2-enoyl-[ACP] + H+ + NADPH <=> butyryl-[ACP] + NADP+  (cytosol)

29. HMR_4156, EC 6.4.1.2
   acetyl-CoA + ATP + H+ + HCO3- <=> ADP + malonyl-CoA + Pi  (cytosol)

30. HMR_4295, EC 6.4.1.2
   acetyl-CoA + ATP + H+ + HCO3- <=> ADP + malonyl-CoA + Pi  (mitochondria)

Subsystem: Fatty acid biosynthesis (even-chain)